Atribacterota (hariszaf/metabolic_toy_model), a genome-scale metabolic model of an organism or community that the file does not name: subsystems with one or two reactions
The model file names no subsystems; reactions are grouped by the subsystem or pathway that their identifiers have in BiGG, VMH, KEGG or MetaCyc, so a group may be only a fragment of its pathway.

1. D-arabinose aldose-ketose-isomerase, EC 5.3.1.3
   D-Arabinose <=> D-Ribulose  (cytosol)
   Genes: ENSB:kkDfB8qBKvEjAPy
Subsystem: D-arabinose degradation II

1. acetaldehyde:NAD+ oxidoreductase (CoA-acetylating), EC 1.2.1.10
   NAD + CoA + Acetaldehyde <=> NADH + Acetyl-CoA + H+  (cytosol)
   Genes: ENSB:6Yc6FPBYkUSq8q0
2. L-Phenylalanine:2-oxoglutarate aminotransferase, EC 2.6.1.1, 2.6.1.5, 2.6.1.57
   2-Oxoglutarate + L-Phenylalanine <=> L-Glutamate + Phenylpyruvate  (cytosol)
   Genes: ENSB:0_BnVZ9EX1C6iGi or ENSB:I_i_8jzdrLYRu4g
Subsystem: Phenylalanine metabolism

1. UDP-N-acetyl-D-mannosamine:N-acetyl-beta-D-glucosaminyldiphosphoundecaprenol beta-1,4-N-acetylmannosaminyltransferase, EC 2.4.1.187
   UDP-N-acetyl-D-mannosamine + Undecaprenyl diphospho N-acetyl-glucosamine <=> UDP + N-Acetyl-beta-D-mannosaminyl-1,4-N-acetyl-D- glucosaminyldiphosphoundecaprenol  (cytosol)
   Genes: ENSB:L68es5qbenY74m1
Subsystem: poly(ribitol phosphate) wall teichoic acid biosynthesis I (B. subtilis)

1. sn-Glycero-3-phosphocholine glycerophosphohydrolase, EC 3.1.4.2, 3.1.4.46
   H2O + Glycerophosphocholine => H+ + Glycerol-3-phosphate + Choline  (cytosol)
   Genes: ENSB:sJZvs27pP6izsXC
2. sn-Glycero-3-phosphoethanolamine glycerophosphohydrolase, EC 3.1.4.2, 3.1.4.46
   H2O + Glycerophosphoethanolamine => H+ + Glycerol-3-phosphate + Aminoethanol  (cytosol)
   Genes: ENSB:sJZvs27pP6izsXC
Subsystem: Glycerophospholipid metabolism

1. L-Aspartate-4-semialdehyde hydro-lyase (adding pyruvate and cyclizing), EC 4.2.1.52
   Pyruvate + L-Aspartate4-semialdehyde => 2 H2O + H+ + Dihydrodipicolinate  (cytosol)
   Genes: ENSB:cuft8PN1CkGxx4D
Subsystem: L-lysine biosynthesis I

1. ATP:riboflavin 5'-phosphotransferase, EC 2.7.1.26
   ATP + Riboflavin => ADP + FMN + H+  (cytosol)
   Genes: ENSB:mNzMbIfBdY7fKg4
2. ATP:FMN adenylyltransferase, EC 2.7.7.2
   ATP + FMN => PPi + FAD  (cytosol)
   Genes: ENSB:mNzMbIfBdY7fKg4
Subsystem: Riboflavin metabolism

1. Sedoheptulose 1,7-bisphosphate D-glyceraldehyde-3-phosphate-lyase, EC 4.1.2.-, 4.1.2.13
   Sedoheptulose 1,7-bisphosphate <=> Glycerone-phosphate + D-Erythrose4-phosphate  (cytosol)
   Genes: ENSB:VYdKDBXTRiU_0iX
2. D-Fructose 6-phosphate:D-glyceraldehyde-3-phosphate glycolaldehyde transferase, EC 2.2.1.1
   D-fructose-6-phosphate + Glyceraldehyde3-phosphate <=> D-Xylulose5-phosphate + D-Erythrose4-phosphate  (cytosol)
   Genes: ENSB:sCZNEnEDH4lRV-v or ENSB:EE9kufCxej--JOK or ENSB:o-RM17Z2Ina-QSa
Subsystem: Carbon fixation in photosynthetic organisms

1. (R,R)-tartrate hydro-lyase (oxaloacetate-forming), EC 4.2.1.32
   Tartrate => H2O + Oxaloacetate  (cytosol)
   Genes: ENSB:GPYohRh503xeaNj or ENSB:ybfjeaFcXixgMtA
Subsystem: Glyoxylate and dicarboxylate metabolism

1. dTTP:alpha-D-glucose-1-phosphate thymidylyltransferase, EC 2.7.7.24
   Glucose-1-phosphate + TTP => PPi + dTDPglucose  (cytosol)
   Genes: ENSB:ERp4Jh0_L0ygmp5
Subsystem: Streptomycin biosynthesis

1. ATP:lipoate adenylyltransferase, EC 2.7.7.63
   ATP + Lipoate => PPi + Lipoyl-AMP  (cytosol)
   Genes: ENSB:CUP756sb4kswNaG
2. ATP:lipoate adenylyltransferase, EC 2.7.7.63
   ATP + (R)-Lipoic acid => PPi + Lipoyl-AMP  (cytosol)
   Genes: ENSB:CUP756sb4kswNaG
Subsystem: Lipoic acid metabolism

1. L-Tyrosine:2-oxoglutarate aminotransferase, EC 2.6.1.1, 2.6.1.5, 2.6.1.57
   2-Oxoglutarate + L-Tyrosine <=> L-Glutamate + p-hydroxyphenylpyruvate  (cytosol)
   Genes: ENSB:0_BnVZ9EX1C6iGi or ENSB:I_i_8jzdrLYRu4g
Subsystem: Ubiquinone and other terpenoid-quinone biosynthesis

1. acetyl-CoA:phosphate acetyltransferase, EC 2.3.1.8
   Phosphate + Acetyl-CoA <=> CoA + Acetylphosphate  (cytosol)
   Genes: ENSB:HwiXqssuZFy_ngc
Subsystem: Taurine and hypotaurine metabolism

1. Farnesyl diphosphate:Isopentenyl diphosphate farnesyl cistransferase, EC 2.5.1.-
   Isopentenyldiphosphate + Farnesyldiphosphate => PPi + H+ + trans,trans,cis-Geranylgeranyl diphosphate  (cytosol)
   Genes: ENSB:WaeFIrysKTYHNO9
Subsystem: rubber biosynthesis

1. propanoyl-CoA:phosphate propanoyltransferase, EC 2.3.1.-, 2.3.1.222, 2.3.1.8
   Phosphate + Propionyl-CoA <=> CoA + Propionyl phosphate  (cytosol)
   Genes: ENSB:HwiXqssuZFy_ngc
2. Propane-1,3-diol:NAD+ 1-oxidoreductase, EC 1.1.1.1, 1.1.1.202
   NADH + H+ + Propanal <=> NAD + Optal  (cytosol)
   Genes: ENSB:6Yc6FPBYkUSq8q0
Subsystem: Propanoate metabolism

1. Undecaprenyl-diphospho-N-acetylmuramoyl-(N-acetylglucosamine)-L-alanyl-gamma-D-glutamyl-L-lysyl-D-alanyl-D-alanine:ammonia ligase (ADP-forming), EC 6.3.5.-
   ATP + NH3 + Undecaprenyl-diphospho-N-acetylmuramoyl-(N-acetylglucosamine)-L-alanyl-gamma-D-glutamyl-L-lysyl-D-alanyl-D-alanine => ADP + Phosphate + H+ + Undecaprenyl-diphospho-N-acetylmuramoyl-(N-acetylglucosamine)-L-alanyl-D-isoglutaminyl-L-lysyl-D-alanyl-D-alanine  (cytosol)
   Genes: ENSB:SwwVJfYOphwRPxA
2. Undecaprenyl-diphosphate phosphohydrolase, EC 3.6.1.27
   H2O + Bactoprenyl diphosphate => Phosphate + 2 H+ + Undecaprenylphosphate  (cytosol)
   Genes: ENSB:fp2FN-NRlEhRkHF
Subsystem: Peptidoglycan biosynthesis

1. L-cysteinylglycine dipeptidase, EC 3.4.11.1, 3.4.11.2, 3.4.11.23
   H2O + Cys-Gly <=> Glycine + L-Cysteine  (cytosol)
   Genes: ENSB:wP1IGzpnsA4KaWv or ENSB:x4T7zxh838DOz-z
Subsystem: Glutathione metabolism

1. 4-fumarylacetoacetate fumarylhydrolase, EC 3.7.1.2
   H+ + Fumarate + Acetoacetate <=> H2O + Fumarylacetoacetate  (cytosol)
   Genes: ENSB:qy8Rz878KC9JjA9
Subsystem: Tyrosine metabolism

1. alanine racemase, EC 5.1.1.1
   L-Alanine <=> D-Alanine  (cytosol)
   Genes: ENSB:GPsxztWoqEgZ_fv
2. D-AlanineD-Alanine ligase (ADP-forming), EC 6.3.2.4
   ATP + 2 D-Alanine => ADP + Phosphate + H+ + Ala-Ala  (cytosol)
   Genes: ENSB:Ppoa-4ILf_zDzVW
Subsystem: D-Alanine metabolism

1. Acetoacetate:CoA ligase (AMP-forming), EC 6.2.1.16
   ATP + CoA + Acetoacetate => PPi + AMP + H+ + Acetoacetyl-CoA  (cytosol)
   Genes: ENSB:9wJ1gSW7pI2mj5i
Subsystem: Butanoate metabolism

1. ATP:pyruvate,phosphate phosphotransferase, EC 2.7.9.1
   ATP + Phosphate + Pyruvate => PPi + AMP + Phosphoenolpyruvate + 2 H+  (cytosol)
   Genes: ENSB:yeQEYTUxdz30Q3D
2. Acetyl phosphate phosphohydrolase, EC 3.6.1.7
   H2O + Acetylphosphate => Phosphate + Acetate + H+  (cytosol)
   Genes: ENSB:7qpEv716-hwj-AU
Subsystem: Pyruvate metabolism

1. O-Phospho-4-hydroxy-L-threonine phospho-lyase (adding water), EC 4.2.3.1
   H2O + 4-(Phosphonooxy)-threonine => Phosphate + 4-Hydroxy-L-threonine  (cytosol)
   Genes: ENSB:eWMPARR4FGCC6I-
2. Pyridoxal 5-phosphate synthase
   L-Glutamine + Glyceraldehyde3-phosphate + D-Ribulose5-phosphate => 3 H2O + Phosphate + Pyridoxal phosphate + L-Glutamate + H+  (cytosol)
   Genes: ENSB:VjYZ1rzLgNji-wg or ENSB:IM5F3Oy3dXlw3NF
Subsystem: Vitamin B6 metabolism

1. acetyl-CoA:acetoin O-acetyltransferase, EC 2.3.1.190
   NAD + CoA + ACTN <=> NADH + Acetyl-CoA + H+ + Acetaldehyde  (cytosol)
   Genes: ENSB:nOrD6BD4YgdRWT3 or ENSB:nOrD6BD4YgdRWT3
Subsystem: acetoin degradation

1. adenosine 3',5'-bisphosphate,sulfite:oxidized-thioredoxin oxidoreductase (3'-phosphoadenosine-5'-phosphosulfate -forming), EC 1.8.4.8
   3-phosphoadenylylsulfate + trdrd => Adenosine 3-5-bisphosphate + H+ + Sulfite + trdox  (cytosol)
   Genes: ENSB:5uoSPrmcdDJU62t
Subsystem: Sulfur metabolism

1. UDP-N-acetyl-D-glucosamine:undecaprenyl-phosphate N-acetyl-D-glucosamine phosphotransferase, EC 2.7.8.33
   UDP-N-acetylglucosamine + Undecaprenylphosphate <=> UMP + Undecaprenyl diphospho N-acetyl-glucosamine  (cytosol)
   Genes: ENSB:9J_r3TUC9GBh5VW
Subsystem: enterobacterial common antigen biosynthesis

1. ATP:selenide, water phosphotransferase, EC 2.7.9.3
   H2O + ATP + Selenide => Phosphate + AMP + 2 H+ + Selenophosphate  (cytosol)
   Genes: ENSB:5EGssgNVFRBTR_b or ENSB:B0O7c022BtgreXb
Subsystem: Selenocompound metabolism

1. ATP:glycerol 3-phosphotransferase, EC 2.7.1.30
   ATP + Glycerol => ADP + H+ + Glycerol-3-phosphate  (cytosol)
   Genes: ENSB:4BugGQHOM64tQOf
2. Glycerol:NAD+ oxidoreductase, EC 1.1.1.-, 1.1.1.1, 1.1.1.21
   NAD + Glycerol <=> NADH + H+ + D-Glyceraldehyde  (cytosol)
   Genes: ENSB:6Yc6FPBYkUSq8q0
Subsystem: Glycerolipid metabolism

1. acyl-coenzyme A ligase, EC 6.2.1.3
   ATP + CoA + ocdca => PPi + AMP + H+ + strcoa  (cytosol)
   Genes: ENSB:9wJ1gSW7pI2mj5i
2. acyl-coenzyme A ligase, EC 6.2.1.3
   ATP + CoA + Myristic acid => PPi + AMP + H+ + Myristoyl-CoA  (cytosol)
   Genes: ENSB:9wJ1gSW7pI2mj5i
Subsystem: long-chain fatty acid activation

1. glutamate racemase, EC 5.1.1.3
   L-Glutamate <=> D-Glutamate  (cytosol)
   Genes: ENSB:AoibEqltfFoAe3l
2. UDP-N-acetylmuramoyl-L-alanine:D-glutamate ligase(ADP-forming), EC 6.3.2.9
   ATP + D-Glutamate + UDP-N-acetylmuramoyl-L-alanine => ADP + Phosphate + H+ + UDP-N-acetylmuramoyl-L-alanyl-D-glutamate  (cytosol)
   Genes: ENSB:tRNBtnlp-ENc051
Subsystem: D-Glutamine and D-glutamate metabolism

1. (R)-3-Hydroxytetradecanoly-[acyl-carrier-protein]:UDP-N-acetyl-glucosamine 3-O-(3-hydroxytetradecanoyl)transferase, EC 2.3.1.129
   UDP-N-acetylglucosamine + H+ + HMA => UDP-3-O-(beta-hydroxymyristoyl)-N-acetylglucosamine + ACP  (cytosol)
   Genes: ENSB:twP_k4p2laEUqax
Subsystem: Lipopolysaccharide biosynthesis

1. acyl-[acyl-carrier-protein] synthetase  (n-C10:0), EC 6.2.1.20
   ATP + Decanoate + ACP => PPi + AMP + H+ + Decanoyl-ACP  (cytosol)
   Genes: ENSB:twP_k4p2laEUqax
Subsystem: 9-decynoate biosynthesis

1. ATP:Sedoheptulose 7-phosphate 1-phosphotransferase, EC 2.7.1.11
   ATP + Sedoheptulose7-phosphate => ADP + H+ + Sedoheptulose 1,7-bisphosphate  (cytosol)
   Genes: ENSB:qxry6BDJdORFUsr or ENSB:zEEKlfBaxNz7URC
Subsystem: sedoheptulose bisphosphate bypass

1. propanal:NAD+ oxidoreductase (CoA-acylating), EC 1.2.1.-, 1.2.1.87
   NAD + CoA + Propanal <=> NADH + H+ + Propionyl-CoA  (cytosol)
   Genes: ENSB:oIV_lPyclSUSjj2
Subsystem: Xylene degradation

1. tungstate transport via ABC system (periplasm), EC 7.3.2.g
   H2O [cytosol] + ATP [cytosol] + tungstate [extracellular] => ADP [cytosol] + Phosphate [cytosol] + H+ [cytosol] + tungstate [cytosol]
   Genes: ENSB:R6sEAWNZPUy_saC or ENSB:HoyubYuPx8CPXGC
Subsystem: bis(tungstenpterin) cofactor biosynthesis

1. rxn43581_c0, EC 1.17.7.3
   H2O + 1-Hydroxy-2-methyl-2-butenyl 4-diphosphate + Oxidized-flavodoxins <=> 2 H+ + 2-C-methyl-D-erythritol2-4-cyclodiphosphate + Reduced-flavodoxins  (cytosol)
   Genes: ENSB:kImncGwIj58DDJ2
Subsystem: methylerythritol phosphate pathway I

1. RXN0-5298, EC 5.1.3.-, 5.1.3.29
   6-deoxy-alpha-L-galactopyranose <=> 6-deoxy-beta-L-galactopyranose  (cytosol)
   Genes: ENSB:M-g25_US8f7qSVh
Subsystem: superpathway of fucose and rhamnose degradation

1. carbamate hydro-lyase, EC 3.5.1.110, 4.2.1.104
   2 H+ + Carbamate => CO2 + NH3  (cytosol)
Subsystem: Nitrogen metabolism

1. 6-Amino-2-oxohexanoate cyclation
   2-Oxo-6-aminocaproate => H2O + H+ + delta1-Piperideine-2-carboxylate  (cytosol)
Subsystem: Lysine degradation

1. rxn02989
   2-Amino-3-carboxymuconate semialdehyde => H2O + Quinolinate  (cytosol)
Subsystem: Tryptophan metabolism

1. RXN-8243
   H2O2 + 2-Oxo-6-aminocaproate => H2O + CO2 + 5-Aminopentanoate  (cytosol)
Subsystem: L-lysine degradation VII